alpha-tocopherol degradation in an organism or community that the file does not name
Subsystem of Mergem of CHO translated to metanetx (mergem v1.1.0) (natJimenez/eukaryo_methods), a genome-scale metabolic model of an organism or community that the file does not name. It holds 3 reactions and 12 genes.

- α-tocopherol + a reduced [NADPH-hemoprotein reductase] + dioxygen => 13'-hydroxy-α-tocopherol + an oxidized [NADPH-hemoprotein reductase] + H2O in the cytosol. α-tocopherol ω-hydroxylase, encoded by gp_EGV__NINE____FIVE____FOUR____NINE____SIX______FOUR____SIX______ONE__ or gp_EGV__NINE____SEVEN____FIVE____TWO____SIX______FOUR____SIX______ONE__ or gp_EGV__NINE____FIVE____FOUR____NINE____TWO______FOUR____SIX______ONE__ or gp_EGV__NINE____FIVE____FOUR____NINE____THREE______FOUR____SIX______ONE__ or gp_EGV__NINE____FOUR____FIVE____FIVE____EIGHT______FOUR____SIX______ONE__ or gp_EGV__NINE____FOUR____FIVE____FIVE____SIX______FOUR____SIX______ONE__ or gp_EGV__NINE____FIVE____FIVE____ZERO____ONE______FOUR____SIX______ONE__ or gp_EGV__NINE____FIVE____FOUR____NINE____ONE______FOUR____SIX______ONE__ or gp_EGV__NINE____FOUR____FIVE____FIVE____FIVE______FOUR____SIX______ONE__ or gp_EGV__NINE____FOUR____FIVE____FIVE____SEVEN______FOUR____SIX______ONE__ or gp_EGV__NINE____FOUR____FIVE____FIVE____NINE______FOUR____SIX______ONE__ or gp_EGV__NINE____FIVE____FOUR____NINE____FOUR______FOUR____SIX______ONE__.
- 13'-hydroxy-α-tocopherol => 5'-α-carboxylmethylbutylhydroxychroman in the cytosol. RXN-11004, no gene assigned.
- 5'-α-carboxylmethylbutylhydroxychroman => α-carboxyethylhydroxychroman in the cytosol. RXN-11005, no gene assigned.